# Folate biosynthesis - Tolypothrix sp. PCC 7712
KEGG pathway toz00790
Organism: Tolypothrix sp. PCC 7712 (Prokaryotes > Bacteria > Cyanobacteriota > Tolypothrix)
The steps and any description are KEGG's general ones. This genome's genes are matched to them by orthology.
Class: Metabolism > Metabolism of cofactors and vitamins

[PreQ1 biosynthesis, GTP => 7-Aminomethyl-7-deazaguanine (module M00988, complete in this genome)]
1) GTP => Formamidopyrimidine nucleoside triphosphate. GTP + H2O <=> Formamidopyrimidine nucleoside triphosphate (R00428, EC 3.5.4.16). Catalysed by GTP cyclohydrolase IA: folE (HGR01_07700), folE (HGR01_24645).
2) Formamidopyrimidine nucleoside triphosphate => 2,5-Diaminopyrimidine nucleoside triphosphate. Formamidopyrimidine nucleoside triphosphate + H2O <=> 2,5-Diaminopyrimidine nucleoside triphosphate + Formate (R05046, EC 3.5.4.16). Catalysed by GTP cyclohydrolase IA: folE.
3) 2,5-Diaminopyrimidine nucleoside triphosphate <=> 2,5-Diamino-6-(5'-triphosphoryl-3',4'-trihydroxy-2'-oxopentyl)-amino-4-oxopyrimidine (R05048, EC 3.5.4.16). Catalysed by GTP cyclohydrolase IA: folE.
4) 2,5-Diamino-6-(5'-triphosphoryl-3',4'-trihydroxy-2'-oxopentyl)-amino-4-oxopyrimidine => 7,8-Dihydroneopterin 3'-triphosphate. 7,8-Dihydroneopterin 3'-triphosphate + H2O <=> 2,5-Diamino-6-(5'-triphosphoryl-3',4'-trihydroxy-2'-oxopentyl)-amino-4-oxopyrimidine (R04639, EC 3.5.4.16). Catalysed by GTP cyclohydrolase IA: folE.
5) 7,8-Dihydroneopterin 3'-triphosphate => 6-Carboxy-5,6,7,8-tetrahydropterin. 7,8-Dihydroneopterin 3'-triphosphate + H2O <=> 6-Carboxy-5,6,7,8-tetrahydropterin + Acetaldehyde + Triphosphate (R09959, EC 4.1.2.50). Catalysed by 6-pyruvoyltetrahydropterin/6-carboxytetrahydropterin synthase: HGR01_31575, HGR01_33465.
6) 6-Carboxy-5,6,7,8-tetrahydropterin => 7-Carboxy-7-carbaguanine. 6-Carboxy-5,6,7,8-tetrahydropterin <=> 7-Carboxy-7-carbaguanine + Ammonia (R10002, EC 4.3.99.3). Catalysed by 7-carboxy-7-deazaguanine synthase: HGR01_14445.
7) 7-Carboxy-7-carbaguanine => 7-Cyano-7-carbaguanine. 2 ATP + Ammonia + 7-Carboxy-7-carbaguanine <=> 2 AMP + 2 Diphosphate + 7-Cyano-7-carbaguanine (R09978, EC 6.3.4.20). Catalysed by 7-cyano-7-deazaguanine synthase: queC (HGR01_07020).
8) 7-Cyano-7-carbaguanine => 7-Aminomethyl-7-carbaguanine. 7-Aminomethyl-7-carbaguanine + 2 NADP+ <=> 7-Cyano-7-carbaguanine + 2 NADPH + 2 H+ (R07605, EC 1.7.1.13). Catalysed by 7-cyano-7-deazaguanine reductase: queF (HGR01_10120).

[Molybdenum cofactor biosynthesis, GTP => molybdenum cofactor (module M00880, complete in this genome)]
1) GTP => (8S)-3',8-Cyclo-7,8-dihydroguanosine 5'-triphosphate. GTP + S-Adenosyl-L-methionine + Reduced acceptor <=> (8S)-3',8-Cyclo-7,8-dihydroguanosine 5'-triphosphate + 5'-Deoxyadenosine + L-Methionine + Acceptor (R09394, EC 4.1.99.22). Catalysed by GTP 3',8-cyclase: moaA (HGR01_30640).
2) (8S)-3',8-Cyclo-7,8-dihydroguanosine 5'-triphosphate => Precursor Z. (8S)-3',8-Cyclo-7,8-dihydroguanosine 5'-triphosphate + H2O <=> Precursor Z + Diphosphate (R11372, EC 4.6.1.17). Catalysed by cyclic pyranopterin monophosphate synthase: moaC (HGR01_12640).
3) Precursor Z => Molybdopterin. Precursor Z + 2 Thiocarboxy-[sulfur-carrier protein] <=> Molybdopterin + 2 Sulfur-carrier protein (R09395, EC 2.8.1.12). Catalysed by molybdopterin synthase catalytic subunit: HGR01_21865.
4) Molybdopterin => Adenylated molybdopterin. ATP + Molybdopterin <=> Diphosphate + Adenylated molybdopterin (R09726, EC 2.7.7.75). Catalysed by molybdopterin adenylyltransferase: HGR01_33975.
5) Adenylated molybdopterin => Molybdoenzyme molybdenum cofactor. Adenylated molybdopterin + Molybdate <=> Molybdoenzyme molybdenum cofactor + AMP + H2O (R09735, EC 2.10.1.1). Catalysed by molybdopterin molybdotransferase: HGR01_13200.

[Tetrahydrofolate biosynthesis, GTP => THF (module M00126, partly present)]
1) GTP => Formamidopyrimidine nucleoside triphosphate. Reaction R00428 (folE), as in step 1 of module M00988.
2) Formamidopyrimidine nucleoside triphosphate => 2,5-Diaminopyrimidine nucleoside triphosphate. Reaction R05046 (folE), as in step 2 of module M00988.
3) 2,5-Diaminopyrimidine nucleoside triphosphate => 2,5-Diamino-6-(5'-triphosphoryl-3',4'-trihydroxy-2'-oxopentyl)-amino-4-oxopyrimidine. Reaction R05048 (folE), as in step 3 of module M00988.
4) 2,5-Diamino-6-(5'-triphosphoryl-3',4'-trihydroxy-2'-oxopentyl)-amino-4-oxopyrimidine => 7,8-Dihydroneopterin 3'-triphosphate. Reaction R04639 (folE), as in step 4 of module M00988.
5) 7,8-Dihydroneopterin 3'-triphosphate => Dihydroneopterin phosphate. Reaction R04638. No gene is listed for this step.
6) Dihydroneopterin phosphate => 7,8-Dihydroneopterin. Reaction R04621. No gene is listed for this step.
7) 7,8-Dihydroneopterin => 6-(Hydroxymethyl)-7,8-dihydropterin. 7,8-Dihydroneopterin <=> Glycolaldehyde + 6-(Hydroxymethyl)-7,8-dihydropterin (R03504, EC 4.1.2.25). Catalysed by 7,8-dihydroneopterin aldolase/epimerase/oxygenase: folB (HGR01_06445).
8) 6-(Hydroxymethyl)-7,8-dihydropterin => 6-Hydroxymethyl-7,8-dihydropterin diphosphate. ATP + 6-(Hydroxymethyl)-7,8-dihydropterin <=> AMP + 6-Hydroxymethyl-7,8-dihydropterin diphosphate (R03503, EC 2.7.6.3). Catalysed by 2-amino-4-hydroxy-6-hydroxymethyldihydropteridine diphosphokinase: folK (HGR01_02490).
9) From the product of step 7: 6-(Hydroxymethyl)-7,8-dihydropterin => Dihydropteroate. 6-(Hydroxymethyl)-7,8-dihydropterin + 4-Aminobenzoate <=> Dihydropteroate + H2O (R03066, EC 2.5.1.15). Catalysed by dihydropteroate synthase: folP (HGR01_04035).
10) From the product of step 8: 6-Hydroxymethyl-7,8-dihydropterin diphosphate => Dihydropteroate. 6-Hydroxymethyl-7,8-dihydropterin diphosphate + 4-Aminobenzoate <=> Diphosphate + Dihydropteroate (R03067, EC 2.5.1.15). Catalysed by dihydropteroate synthase: folP.
11) Dihydropteroate => Dihydrofolate. ATP + Dihydropteroate + L-Glutamate <=> ADP + Orthophosphate + Dihydrofolate (R02237, EC 6.3.2.12, 6.3.2.17). Catalysed by dihydrofolate synthase / folylpolyglutamate synthase: HGR01_02090.
12) Dihydrofolate <=> Tetrahydrofolate. Reaction R00936 or R00939. No gene is listed for this step.

[Further reactions]
GTP => 2,5-Diamino-6-(5-phospho-D-ribosylamino)pyrimidin-4(3H)-one. GTP + 4 H2O <=> Formate + 2,5-Diamino-6-(5-phospho-D-ribosylamino)pyrimidin-4(3H)-one + 2 Orthophosphate (R00425, EC 3.5.4.25). Catalysed by 3,4-dihydroxy 2-butanone 4-phosphate synthase / GTP cyclohydrolase II: ribA (HGR01_02050).
7,8-Dihydroneopterin 3'-triphosphate => 6-Pyruvoyltetrahydropterin. 7,8-Dihydroneopterin 3'-triphosphate <=> 6-Pyruvoyltetrahydropterin + Triphosphate (R04286, EC 4.2.3.12). Catalysed by 6-pyruvoyltetrahydropterin/6-carboxytetrahydropterin synthase: HGR01_31575, HGR01_33465.
7,8-Dihydroneopterin => 7,8-Dihydroxanthopterin. 7,8-Dihydroneopterin + Oxygen <=> 7,8-Dihydroxanthopterin + Formate + Glycolaldehyde (R11037, EC 1.13.11.81). Catalysed by 7,8-dihydroneopterin aldolase/epimerase/oxygenase: folB.
7,8-Dihydroneopterin <=> 7,8-Dihydromonapterin (R11073, EC 5.1.99.8). Catalysed by 7,8-dihydroneopterin aldolase/epimerase/oxygenase: folB.
Tetrahydrofolate <=> THF-L-glutamate. ATP + Tetrahydrofolate + L-Glutamate <=> ADP + Orthophosphate + THF-L-glutamate (R00942, EC 6.3.2.17). Catalysed by dihydrofolate synthase / folylpolyglutamate synthase: HGR01_02090.
4a-Hydroxytetrahydrobiopterin => Dihydrobiopterin. 4a-Hydroxytetrahydrobiopterin <=> Dihydrobiopterin + H2O (R04734, EC 4.2.1.96). Catalysed by 4a-hydroxytetrahydrobiopterin dehydratase: HGR01_33440.
Molybdoenzyme molybdenum cofactor => Guanylyl molybdenum cofactor. Molybdoenzyme molybdenum cofactor + GTP <=> Guanylyl molybdenum cofactor + Diphosphate (R11581, EC 2.7.7.77). Catalysed by molybdenum cofactor guanylyltransferase: HGR01_08680.
Molybdoenzyme molybdenum cofactor => Cytidylyl molybdenum cofactor. Molybdoenzyme molybdenum cofactor + CTP <=> Cytidylyl molybdenum cofactor + Diphosphate (R11582, EC 2.7.7.76). Catalysed by molybdenum cofactor cytidylyltransferase: HGR01_25275.
Chorismate => 4-Amino-4-deoxychorismate. Chorismate + L-Glutamine <=> 4-Amino-4-deoxychorismate + L-Glutamate (R01716, EC 2.6.1.85). Catalysed by para-aminobenzoate synthetase component I: HGR01_24415.
4-Amino-4-deoxychorismate => 4-Aminobenzoate. 4-Amino-4-deoxychorismate <=> 4-Aminobenzoate + Pyruvate (R05553, EC 4.1.3.38). Catalysed by 4-amino-4-deoxychorismate lyase: HGR01_11960.
THF-polyglutamate <=> THF-polyglutamate. ATP + THF-polyglutamate(n) + L-Glutamate <=> ADP + Orthophosphate + THF-polyglutamate(n+1) (R04241, EC 6.3.2.17). Catalysed by dihydrofolate synthase / folylpolyglutamate synthase: HGR01_02090.

[Modules complete in this genome]
Molybdenum cofactor biosynthesis, GTP => molybdenum cofactor (M00880)
PreQ1 biosynthesis, GTP => 7-Aminomethyl-7-deazaguanine (M00988)
